Path2Models BMID000000140808: Pyrimidine metabolism
Organism: Rhodothermus marinus SG0.5JP17-172
75 reactions and 70 genes.
The model assigns no subsystems; reactions are grouped by the KEGG pathway of their KEGG reaction, so a group may be only a fragment of its pathway. Arrows are two-way because the pipeline did not curate directions.

- UDP + ADP <=> ATP + UMP(2-) in the intracellular. ATP:UMP phosphotransferase (EC 2.7.4.14, 2.7.4.22, 2.7.4.25, 2.7.4.4), encoded by Rhom172_0009 or Rhom172_1334 or MetaCyc_GJAN_1368_MONOMER or MetaCyc_GJAN_9_MONOMER. KEGG R00158.
- uracil + 5-phosphoribosyl diphosphate <=> diphosphate(3-) + UMP(2-) in the intracellular. UMP:diphosphate phospho-alpha-D-ribosyltransferase (EC 2.4.2.9), encoded by Rhom172_0159 or Rhom172_0557 or Rhom172_1138 or MetaCyc_GJAN_1169_MONOMER or MetaCyc_GJAN_164_MONOMER or MetaCyc_GJAN_571_MONOMER. KEGG R00966.
- orotate + 5-phosphoribosyl diphosphate <=> diphosphate(3-) + orotidine 5'-phosphate(3-) in the intracellular. Orotidine-5'-phosphate:diphosphate phospho-alpha-D-ribosyl-transferase (EC 2.4.2.10), encoded by Rhom172_0124 or Rhom172_0693 or MetaCyc_GJAN_710_MONOMER. KEGG R01870.
- H(+) + orotidine 5'-phosphate(3-) <=> CO(2) + UMP(2-) in the intracellular. orotidine-5'-phosphate carboxy-lyase (UMP-forming) (EC 4.1.1.23), encoded by Rhom172_0889 or MetaCyc_GJAN_912_MONOMER. KEGG R00965.
- H(+) + ADP + UMP(2-) <=> uridine + ATP in the intracellular. ATP:uridine 5'-phosphotransferase (EC 2.7.1.48), encoded by Rhom172_0380 or MetaCyc_GJAN_394_MONOMER. KEGG R00964.
- 2 H(+) + UDP + UMP(2-) <=> UTP (3-) + uridine in the intracellular. UTP:uridine 5'-phosphotransferase (EC 2.7.1.48), encoded by Rhom172_0380. KEGG R00967.
- H(+) + uridine + GTP <=> H(+) + GDP(2-) + UMP(2-) in the intracellular. GTP:uridine 5'-phosphotransferase (EC 2.7.1.48), encoded by Rhom172_0380 or MetaCyc_GJAN_394_MONOMER. KEGG R00968.
- H(+) + cytidine + GTP <=> H(+) + GDP(2-) + CMP in the intracellular. GTP:cytidine 5'-phosphotransferase (EC 2.7.1.-, 2.7.1.48), encoded by Rhom172_0380. KEGG R00517.
- 2 H(+) + UMP(2-) + IDP <=> uridine + ITP(3-) in the intracellular. ITP:uridine 5'-phosphotransferase (EC 2.7.1.48), encoded by Rhom172_0380. KEGG R00970.
- 2 H(+) + CMP + IDP <=> cytidine + ITP(3-) in the intracellular. ITP:cytidine 5'-phosphotransferase (EC 2.7.1.48), encoded by Rhom172_0380. KEGG R00962.
- H(+) + CMP + ADP <=> ATP + cytidine in the intracellular. ATP:cytidine 5'-phosphotransferase (EC 2.7.1.-, 2.7.1.48, 2.7.1.76), encoded by Rhom172_0380. KEGG R00513.
- 2 H(+) + UDP + CMP <=> UTP (3-) + cytidine in the intracellular. UTP:cytidine 5'-phosphotransferase (EC 2.7.1.48), encoded by Rhom172_0380. KEGG R00516.
- H(+) + CMP + dADP <=> dATP + cytidine in the intracellular. dATP:cytidine 5'-phosphotransferase (EC 2.7.1.48), encoded by Rhom172_0380. KEGG R01548.
- 2 H(+) + CMP + dGDP <=> cytidine + dGTP(3-) in the intracellular. dGTP:cytidine 5'-phosphotransferase (EC 2.7.1.48), encoded by Rhom172_0380. KEGG R02091.
- 2 H(+) + dTDP + CMP <=> cytidine + dTTP(3-) in the intracellular. dTTP:cytidine 5'-phosphotransferase (EC 2.7.1.48), encoded by Rhom172_0380. KEGG R02096.
- 2 H(+) + CMP + dCDP <=> cytidine + dCTP(3-) in the intracellular. dCTP:cytidine 5'-phosphotransferase (EC 2.7.1.48), encoded by Rhom172_0380. KEGG R02371.
- 2 H(+) + CMP + dUDP <=> cytidine + dUTP(3-) in the intracellular. dUTP:cytidine 5'-phosphotransferase (EC 2.7.1.48), encoded by Rhom172_0380. KEGG R02372.
- H2O + CMP <=> cytidine + phosphate in the intracellular. Cytidine-5'-monophosphate phosphohydrolase (EC 3.1.3.1, 3.1.3.2, 3.1.3.5), encoded by Rhom172_0910. KEGG R00511.
- cytidine + phosphate <=> alpha-D-ribose 1-phosphate(2-) + cytosine in the intracellular. Cytidine:orthophosphate alpha-D-ribosyltransferase (EC 2.4.2.2), encoded by Rhom172_0072. KEGG R02296.
- H2O + cytidine <=> beta-D-ribose + cytosine in the intracellular. Cytidine ribohydrolase (EC 3.2.2.1, 3.2.2.3, 3.2.2.8), encoded by Rhom172_0072. KEGG R02137.
- H(+) + H2O + cytosine <=> NH4(+) + uracil in the intracellular. Cytosine aminohydrolase (EC 3.5.4.1), no gene assigned. KEGG R00974.
- 2 H(+) + CTP(3-) + ADP + phosphate <=> UTP (3-) + NH4(+) + ATP in the intracellular. UTP:ammonia ligase (ADP-forming) (EC 6.3.4.2), encoded by Rhom172_2727. KEGG R00571.
- H(+) + H2O + 2'-deoxycytidine <=> NH4(+) + 2'-deoxyuridine in the intracellular. Deoxycytidine aminohydrolase (EC 3.5.4.14, 3.5.4.5), no gene assigned. KEGG R02485.
- 2'-deoxyuridine + phosphate <=> uracil + 2-deoxy-alpha-D-ribose 1-phosphate(2-) in the intracellular. deoxyuridine:orthophosphate 2-deoxy-D-ribosyltransferase (EC 2.4.2.1, 2.4.2.2, 2.4.2.23, 2.4.2.4), encoded by Rhom172_0708 or Rhom172_2219 or MetaCyc_GJAN_77_MONOMER. KEGG R02484.
- thymidine + phosphate <=> thymine + 2-deoxy-alpha-D-ribose 1-phosphate(2-) in the intracellular. thymidine:phosphate deoxy-alpha-D-ribosyltransferase (EC 2.4.2.2, 2.4.2.4), encoded by MetaCyc_GJAN_77_MONOMER. KEGG R01570.
- H2O + pseudouridine 5'-phosphate(2-) <=> uracil + D-ribose 5-phosphate in the intracellular. uracil hydro-lyase (adding D-ribose 5-phosphate;pseudouridine-5'-phosphate-forming) (EC 3.2.-.-, 4.2.1.70), encoded by Rhom172_1867 or MetaCyc_GJAN_1907_MONOMER. KEGG R01055.
- uridine + phosphate <=> uracil + alpha-D-ribose 1-phosphate(2-) in the intracellular. Uridine:phosphate alpha-D-ribosyltransferase (EC 2.4.2.2, 2.4.2.3), no gene assigned. KEGG R01876.
- H(+) + dUMP + ADP <=> ATP + 2'-deoxyuridine in the intracellular. ATP:deoxyuridine 5'-phosphotransferase (EC 2.7.1.21, 2.7.1.76), encoded by MetaCyc_GJAN_2669_MONOMER. KEGG R02099.
- H(+) + H2O + dCTP(3-) <=> NH4(+) + dUTP(3-) in the intracellular. dCTP aminohydrolase (EC 3.5.4.13, 3.5.4.14), encoded by MetaCyc_GJAN_2392_MONOMER. KEGG R02325.
- 2 H(+) + dUDP + UMP(2-) <=> uridine + dUTP(3-) in the intracellular. dUTP:uridine 5'-phosphotransferase (EC 2.7.1.48), encoded by Rhom172_0380. KEGG R02332.
- H2O + dUTP(3-) <=> H(+) + diphosphate(3-) + dUMP in the intracellular. dUTP nucleotidohydrolase (EC 3.6.1.19, 3.6.1.23), encoded by Rhom172_2346 or Rhom172_2136 or Rhom172_2367 or MetaCyc_GJAN_2392_MONOMER. KEGG R02100.
- dUDP + ADP <=> dUMP + ATP in the intracellular. ATP:dUMP phosphotransferase (EC 2.7.4.14, 2.7.4.22, 2.7.4.25, 2.7.4.4, 2.7.4.9, 2.7.4.-), encoded by Rhom172_0154. KEGG R02098.
- (6R)-5,10-methylenetetrahydrofolate + dUMP <=> dTMP + dihydrofolate(2-) in the intracellular. 5,10-Methylenetetrahydrofolate:dUMP C-methyltransferase (EC 2.1.1.45), encoded by Rhom172_0330 or MetaCyc_GJAN_343_MONOMER. KEGG R02101.
- dTDP + ADP <=> dTMP + ATP in the intracellular. ATP:dTMP phosphotransferase (EC 2.7.4.12, 2.7.4.9), encoded by Rhom172_0154 or MetaCyc_GJAN_159_MONOMER. KEGG R02094.
- H2O + dTMP <=> thymidine + phosphate in the intracellular. Thymidylate 5'-phosphohydrolase (EC 3.1.3.35, 3.1.3.5), encoded by Rhom172_0910. KEGG R01569.
- H(+) + dTMP + ADP <=> ATP + thymidine in the intracellular. ATP:thymidine 5'-phosphotransferase (EC 2.7.1.21), encoded by MetaCyc_GJAN_2669_MONOMER. KEGG R01567.
- diphosphate(3-) + A 3'-phosphopolynucleotide <=> UTP (3-) + A 3'-phosphopolynucleotide in the intracellular. UTP:RNA uridylyltransferase (EC 2.7.7.48, 2.7.7.52, 2.7.7.6), encoded by Rhom172_1053 or Rhom172_1054 or Rhom172_2013. KEGG R00443.
- UDP + A 3'-phosphopolynucleotide <=> A 3'-phosphopolynucleotide + phosphate in the intracellular. polyribonucleotide:phosphate uridylyltransferase (EC 2.7.7.8), encoded by Rhom172_1357. KEGG R00438.
- A 3'-phosphopolynucleotide + CTP(3-) <=> diphosphate(3-) + A 3'-phosphopolynucleotide in the intracellular. CTP:RNA cytidylyltransferase (DNA-directed) (EC 2.7.7.48, 2.7.7.6), encoded by Rhom172_1053 or Rhom172_1054 or Rhom172_2013. KEGG R00442.
- CDP + A 3'-phosphopolynucleotide <=> A 3'-phosphopolynucleotide + phosphate in the intracellular. polyribonucleotide:phosphate cytidylyltransferase (EC 2.7.7.8), encoded by Rhom172_1357. KEGG R00440.
- diphosphate(3-) + DNA <=> dCTP(3-) + DNA in the intracellular. Deoxycytidine triphosphate:DNA deoxynucleotidyltransferase (DNA-directed) (EC 2.7.7.7), encoded by Rhom172_0002 or Rhom172_0621 or Rhom172_0948 or Rhom172_1285 or Rhom172_1405 or Rhom172_1563 or Rhom172_2622 or Rhom172_2644. KEGG R00377.
- 2 H(+) + dCDP + UMP(2-) <=> uridine + dCTP(3-) in the intracellular. dCTP:uridine 5'-phosphotransferase (EC 2.7.1.48), encoded by Rhom172_0380. KEGG R02327.
- H(+) + ATP + dCDP <=> dCTP(3-) + ADP in the intracellular. ATP:dCDP phosphotransferase (EC 2.7.4.6), encoded by Rhom172_0659 or MetaCyc_GJAN_676_MONOMER. KEGG R02326.
- H(+) + dADP + UMP(2-) <=> dATP + uridine in the intracellular. dATP:uridine 5'-phosphotransferase (EC 2.7.1.48), encoded by Rhom172_0380. KEGG R01549.
- 2 H(+) + dGDP + UMP(2-) <=> uridine + dGTP(3-) in the intracellular. dGTP:uridine 5'-phosphotransferase (EC 2.7.1.48), encoded by Rhom172_0380. KEGG R01880.
- 2 H(+) + dTDP + UMP(2-) <=> uridine + dTTP(3-) in the intracellular. dTTP:uridine 5'-phosphotransferase (EC 2.7.1.48), encoded by Rhom172_0380. KEGG R02097.
- diphosphate(3-) + DNA <=> dTTP(3-) + DNA in the intracellular. deoxythymidine triphosphate:DNA deoxynucleotidyltransferase (DNA-directed) (EC 2.7.7.7), encoded by Rhom172_0002 or Rhom172_0621 or Rhom172_0948 or Rhom172_1285 or Rhom172_1405 or Rhom172_1563 or Rhom172_2622 or Rhom172_2644. KEGG R00378.
- H(+) + dTDP + ATP <=> dTTP(3-) + ADP in the intracellular. ATP:dTDP phosphotransferase (EC 2.7.4.6), encoded by Rhom172_0659 or MetaCyc_GJAN_676_MONOMER. KEGG R02093.
- H2O + UMP(2-) <=> uridine + phosphate in the intracellular. Uridine 5'-monophosphate phosphohydrolase (EC 3.1.3.1, 3.1.3.2, 3.1.3.25, 3.1.3.31, 3.1.3.5, 3.1.4.16), encoded by Rhom172_0910. KEGG R00963.
- H(+) + H2O + cytidine <=> NH4(+) + uridine in the intracellular. Cytidine aminohydrolase (EC 3.5.4.5), no gene assigned. KEGG R01878.
- H(+) + diphosphate(3-) + UMP(2-) <=> UTP (3-) + H2O in the intracellular. Uridine triphosphate pyrophosphohydrolase (EC 3.1.3.31, 3.1.4.1, 3.6.1.19, 3.6.1.23, 3.6.1.8, 3.6.1.9), encoded by Rhom172_2136 or Rhom172_2367. KEGG R00662.
- H(+) + UDP + ATP <=> UTP (3-) + ADP in the intracellular. ATP:UDP phosphotransferase (EC 2.7.4.6), encoded by Rhom172_0659 or MetaCyc_GJAN_676_MONOMER. KEGG R00156.
- 2 H(+) + CTP(3-) + ADP + L-glutamate + phosphate <=> UTP (3-) + H2O + ATP + L-glutamine zwitterion in the intracellular. UTP:L-glutamine amido-ligase (ADP-forming) (EC 6.3.4.2), encoded by Rhom172_2727 or MetaCyc_GJAN_2777_MONOMER. KEGG R00573.
- H2O + 2 ATP + L-glutamine zwitterion + bicarbonate <=> 2 H(+) + carbamoyl phosphate(2-) + 2 ADP + L-glutamate + phosphate in the intracellular. hydrogen-carbonate:L-glutamine amido-ligase (ADP-forming, carbamate-phosphorylating) (EC 6.3.5.5), encoded by Rhom172_0862 or Rhom172_0863 or MetaCyc_GJAN_885_MONOMER. KEGG R00575.
- H(+) + N-carbamoyl-L-aspartate(2-) + phosphate <=> carbamoyl phosphate(2-) + L-aspartate(1-) in the intracellular. carbamoyl-phosphate:L-aspartate carbamoyltransferase (EC 2.1.3.2), encoded by Rhom172_2159 or MetaCyc_GJAN_2201_MONOMER. KEGG R01397.
- H(+) + H(+) + UDP + phosphate <=> UTP (3-) + H2O in the intracellular. UTP phosphohydrolase (EC 3.1.3.31, 3.1.3.8, 3.6.1.15, 3.6.1.28, 3.6.1.3, 3.6.1.39, 3.6.1.5, 3.6.1.6, 3.6.1.9, 3.6.3.44, 3.6.4.1, 3.6.4.12, 3.6.4.13, 3.6.4.2, 3.6.4.8, 3.6.4.9), no gene assigned. KEGG R00159.
- H(+) + ATP + dUDP <=> dUTP(3-) + ADP in the intracellular. ATP:dUDP phosphotransferase (EC 2.7.4.6), encoded by Rhom172_0659. KEGG R02331.
- UDP + H2O <=> H(+) + UMP(2-) + phosphate in the intracellular. UDP phosphohydrolase (EC 3.1.3.31, 3.6.1.15, 3.6.1.22, 3.6.1.42, 3.6.1.5, 3.6.1.6, 3.6.1.9, 3.6.4.9), no gene assigned. KEGG R00155.
- orotate + succinate(2-) <=> (S)-dihydroorotate + fumarate(2-) in the intracellular. (S)-dihydroorotate:fumarate oxidoreductase (EC 1.3.98.1), encoded by Rhom172_2254 or MetaCyc_GJAN_2298_MONOMER. KEGG R01867.
- H2O + (S)-dihydroorotate <=> H(+) + N-carbamoyl-L-aspartate(2-) in the intracellular. (S)-dihydroorotate amidohydrolase (EC 3.5.2.3), encoded by Rhom172_1869 or MetaCyc_GJAN_1909_MONOMER. KEGG R01993.
- orotate + a quinol <=> a quinone + (S)-dihydroorotate in the intracellular. (S)-dihydroorotate:quinone oxidoreductase (EC 1.3.5.2), encoded by Rhom172_2254. KEGG R01868.
- H(+) + NADH(2-) + orotate <=> (S)-dihydroorotate + NAD(+) in the intracellular. (S)-dihydroorotate:NAD+ oxidoreductase (EC 1.3.1.14, 1.3.3.2, 1.3.99.11), encoded by Rhom172_2254. KEGG R01869.
- H2O + (Z)-3-ureidoacrylate peracid <=> H(+) + (Z)-3-aminoperacrylic acid + carbamate in the intracellular. (Z)-3-ureidoacrylate-peracid amidohydrolase (EC 3.5.1.-, 3.5.1.110), encoded by Rhom172_2384. KEGG R09947.
- H2O + (Z)-3-ureidoacrylate <=> H(+) + (Z)-3-aminoacrylate + carbamate in the intracellular. Ureidoacrylate amidohydrolase (EC 3.5.1.110), encoded by Rhom172_2384. KEGG R09980.
- H(+) + pseudouridine 5'-phosphate(2-) + ADP <=> ATP + pseudouridine in the intracellular. ATP:pseudouridine 5'-phosphotransferase (EC 2.7.1.83), encoded by MetaCyc_GJAN_1907_MONOMER. KEGG R03315.
- thioredoxin + UDP <=> thioredoxin disulfide + H2O + dUDP in the intracellular. 2'-Deoxyuridine 5'-diphosphate:oxidized-thioredoxin 2'-oxidoreductase (EC 1.17.4.1), encoded by Rhom172_0334 or Rhom172_0425 or Rhom172_0426 or Rhom172_2551 or MetaCyc_GJAN_439_MONOMER or MetaCyc_GJAN_440_MONOMER. KEGG R02018.
- H(+) + thioredoxin disulfide + NADPH <=> thioredoxin + NADP(+) in the intracellular. NADPH:oxidized-thioredoxin oxidoreductase (EC 1.6.4.5, 1.8.1.9), encoded by Rhom172_0163 or Rhom172_2504 or MetaCyc_GJAN_173_MONOMER. KEGG R02016.
- thioredoxin + CDP <=> thioredoxin disulfide + H2O + dCDP in the intracellular. 2'-Deoxycytidine diphosphate:oxidized-thioredoxin 2'-oxidoreductase (EC 1.17.4.1), encoded by Rhom172_0334 or Rhom172_0425 or Rhom172_0426 or Rhom172_2551 or MetaCyc_GJAN_347_MONOMER or MetaCyc_GJAN_439_MONOMER or MetaCyc_GJAN_2597_MONOMER. KEGG R02024.
- dCDP + ADP <=> dCMP(2-) + ATP in the intracellular. ATP:dCMP phosphotransferase (EC 2.7.4.14, 2.7.4.25, 2.7.4.-), encoded by Rhom172_1334 or MetaCyc_GJAN_1368_MONOMER. KEGG R01665.
- H2O + dCMP(2-) <=> 2'-deoxycytidine + phosphate in the intracellular. 2'-Deoxycytidine 5'-monophosphate phosphohydrolase (EC 3.1.3.-, 3.1.3.5), encoded by Rhom172_0910. KEGG R01664.
- H2O + dCDP <=> H(+) + dCMP(2-) + phosphate in the intracellular. dCDP nucleotidohydrolase (EC 3.6.1.12, 3.6.1.15, 3.6.1.19, 3.6.1.6, 3.6.1.9), encoded by Rhom172_1334. KEGG R01667.
- H(+) + CDP + ATP <=> CTP(3-) + ADP in the intracellular. ATP:CDP phosphotransferase (EC 2.7.4.3, 2.7.4.6), encoded by Rhom172_0659 or MetaCyc_GJAN_676_MONOMER. KEGG R00570.
- H2O + CTP(3-) <=> H(+) + CDP + phosphate in the intracellular. CTP phosphohydrolase (EC 3.1.3.2, 3.1.3.8, 3.1.4.16, 3.1.4.37, 3.6.1.15, 3.6.1.28, 3.6.1.3, 3.6.1.5, 3.6.1.6, 3.6.1.9, 3.6.3.44, 3.6.4.1, 3.6.4.12, 3.6.4.13, 3.6.4.2, 3.6.4.8, 3.6.4.9), no gene assigned. KEGG R00569.
- CDP + ADP <=> ATP + CMP in the intracellular. ATP:CMP phosphotransferase (EC 2.7.4.14, 2.7.4.25, 2.7.4.3), encoded by Rhom172_1334 or MetaCyc_GJAN_1368_MONOMER. KEGG R00512.
- H2O + CDP <=> H(+) + CMP + phosphate in the intracellular. CDP phosphohydrolase (EC 3.1.3.2, 3.1.3.31, 3.1.4.16, 3.1.4.37, 3.6.1.15, 3.6.1.5, 3.6.1.6, 3.6.1.9, 3.6.4.9), no gene assigned. KEGG R00514.